Pathway: Pyruvate metabolism - Brucella canis Oliveri
KEGG pathway bol00620
Organism: Brucella canis Oliveri (Prokaryotes > Bacteria > Alphaproteobacteria > Brucella)
Genes are placed on KEGG's reference pathway by orthology. The organism may not use every step.
Class: Metabolism > Carbohydrate metabolism

[Pyruvate oxidation, pyruvate => acetyl-CoA (module M00307, complete in this genome)]
1. Pyruvate + Thiamin diphosphate => 2-(alpha-Hydroxyethyl)thiamine diphosphate. Pyruvate + Thiamin diphosphate <=> 2-(alpha-Hydroxyethyl)thiamine diphosphate + CO2 (R00014, EC 1.2.4.1). Catalysed by pyruvate dehydrogenase E1 component subunit alpha: pdhA (BCOUA_I1129); pyruvate dehydrogenase E1 component subunit beta: pdhB (BCOUA_I1128).
2. 2-(alpha-Hydroxyethyl)thiamine diphosphate + Enzyme N6-(lipoyl)lysine <=> [Dihydrolipoyllysine-residue acetyltransferase] S-acetyldihydrolipoyllysine + Thiamin diphosphate (R03270, EC 1.2.4.1). Catalysed by pyruvate dehydrogenase E1 component subunit alpha: pdhA; pyruvate dehydrogenase E1 component subunit beta: pdhB.
3. [Dihydrolipoyllysine-residue acetyltransferase] S-acetyldihydrolipoyllysine <=> Acetyl-CoA + Enzyme N6-(dihydrolipoyl)lysine. Acetyl-CoA + Enzyme N6-(dihydrolipoyl)lysine <=> CoA + [Dihydrolipoyllysine-residue acetyltransferase] S-acetyldihydrolipoyllysine (R02569, EC 2.3.1.12). Catalysed by pyruvate dehydrogenase E2 component (dihydrolipoyllysine-residue acetyltransferase): aceF (BCOUA_I1127), BCOUA_II0033.
- Alternative to steps 1-3: Pyruvate => Acetyl-CoA. Pyruvate + CoA + NAD+ <=> Acetyl-CoA + CO2 + NADH + H+ (R00209, EC 1.2.1.104). Catalysed by pyruvate dehydrogenase E1 component subunit alpha: pdhA; pyruvate dehydrogenase E1 component subunit beta: pdhB; dihydrolipoyl dehydrogenase: lpdA-1 (BCOUA_I1126), lpdA-2 (BCOUA_I1918), lpdA-3 (BCOUA_II0527); pyruvate dehydrogenase E2 component (dihydrolipoyllysine-residue acetyltransferase): aceF, BCOUA_II0033.
4. Enzyme N6-(dihydrolipoyl)lysine <=> Enzyme N6-(lipoyl)lysine. Enzyme N6-(dihydrolipoyl)lysine + NAD+ <=> Enzyme N6-(lipoyl)lysine + NADH + H+ (R07618, EC 1.8.1.4). Catalysed by dihydrolipoyl dehydrogenase: lpdA-1, lpdA-2, lpdA-3.

[CAM (Crassulacean acid metabolism), light (module M00169, complete in this genome)]
1. (S)-Malate <=> Pyruvate + CO2. (S)-Malate + NADP+ <=> Pyruvate + CO2 + NADPH + H+ (R00216, EC 1.1.1.40). Catalysed by malate dehydrogenase (oxaloacetate-decarboxylating)(NADP+): maeB (BCOUA_I1017).
2. Pyruvate <=> Phosphoenolpyruvate. ATP + Pyruvate + Orthophosphate <=> AMP + Phosphoenolpyruvate + Diphosphate (R00206, EC 2.7.9.1). Catalysed by pyruvate, orthophosphate dikinase: ppdK (BCOUA_I0500).

[Further reactions]
- Acetyl phosphate <=> Acetate. ATP + Acetate <=> ADP + Acetyl phosphate (R00315, EC 2.7.2.1). Catalysed by acetate kinase: BCOUA_II0386.
- Oxaloacetate <=> (S)-Malate. (S)-Malate + NAD+ <=> Oxaloacetate + NADH + H+ (R00342, EC 1.1.1.37). Catalysed by malate dehydrogenase: mdh (BCOUA_I1927).
- Phosphoenolpyruvate => Pyruvate. ATP + Pyruvate <=> ADP + Phosphoenolpyruvate (R00200, EC 2.7.1.40). Catalysed by pyruvate kinase: pyk (BCOUA_I1748).
- Acetate <=> Acetyl adenylate. ATP + Acetate <=> Diphosphate + Acetyl adenylate (R00316, EC 6.2.1.1). Catalysed by acetyl-CoA synthetase: BCOUA_I1811, BCOUA_II0450.
- Acetyl adenylate <=> Acetyl-CoA. Acetyl adenylate + CoA <=> AMP + Acetyl-CoA (R00236, EC 6.2.1.1). Catalysed by acetyl-CoA synthetase: BCOUA_I1811, BCOUA_II0450.
- Acetyl-CoA => Acetoacetyl-CoA. 2 Acetyl-CoA <=> CoA + Acetoacetyl-CoA (R00238, EC 2.3.1.9). Catalysed by acetyl-CoA C-acetyltransferase: phbA-1 (BCOUA_I1772), phbA-2 (BCOUA_II0448), BCOUA_II0794.
- Acetyl-CoA => (S)-Malate. (S)-Malate + CoA <=> Acetyl-CoA + H2O + Glyoxylate (R00472, EC 2.3.3.9). Catalysed by malate synthase: glcB (BCOUA_I1648).
- Pyruvate => Oxaloacetate. ATP + Pyruvate + HCO3- <=> ADP + Orthophosphate + Oxaloacetate (R00344, EC 6.4.1.1). Catalysed by pyruvate carboxylase: pyc (BCOUA_I1781).
- Acetate <=> Acetyl-CoA. Succinyl-CoA + Acetate <=> Acetyl-CoA + Succinate (R10343, EC 2.8.3.18). Catalysed by succinyl-CoA:acetate CoA-transferase: BCOUA_I1058.
- Acetyl-CoA => Malonyl-CoA. ATP + Acetyl-CoA + HCO3- <=> ADP + Orthophosphate + Malonyl-CoA (R00742, EC 6.4.1.2). Catalysed by acetyl-CoA carboxylase, biotin carboxylase subunit: accC (BCOUA_I0906); acetyl-CoA carboxylase carboxyl transferase subunit alpha: accA (BCOUA_I2032); acetyl-CoA carboxylase carboxyl transferase subunit beta: accD (BCOUA_I2107); acetyl-CoA carboxylase biotin carboxyl carrier protein: accB (BCOUA_I0907).
- Acetyl-CoA <=> Acetate. Acetyl-CoA + Propanoate <=> Acetate + Propanoyl-CoA (R00928, EC 2.8.3.1). Catalysed by propionate CoA-transferase: BCOUA_I2047.
- Acetyl-CoA => alpha-Isopropylmalate. alpha-Isopropylmalate + CoA <=> Acetyl-CoA + 3-Methyl-2-oxobutanoic acid + H2O (R01213, EC 2.3.3.13). Catalysed by 2-isopropylmalate synthase: BCOUA_I0679, leuA (BCOUA_I1566).
- (R)-Lactate => Pyruvate. (R)-Lactate + 2 Ferricytochrome c <=> Pyruvate + 2 Ferrocytochrome c + 2 H+ (R00197, EC 1.1.2.4). Catalysed by D-lactate dehydrogenase (cytochrome): BCOUA_I1410.
- Oxaloacetate <=> Phosphoenolpyruvate. ATP + Oxaloacetate <=> ADP + Phosphoenolpyruvate + CO2 (R00341, EC 4.1.1.49). Catalysed by phosphoenolpyruvate carboxykinase (ATP): pckA (BCOUA_I2089).
- Phosphoenolpyruvate => Pyruvate. Nucleoside triphosphate + Pyruvate <=> NDP + Phosphoenolpyruvate (R02320, EC 2.7.1.40). Catalysed by pyruvate kinase: pyk.
- (S)-Malate <=> Fumarate. (S)-Malate <=> Fumarate + H2O (R01082, EC 4.2.1.2). Catalysed by fumarate hydratase, class I: fumB (BCOUA_I0961); fumarate hydratase, class II: fumC (BCOUA_II0192).
- (S)-Lactate => Pyruvate. (S)-Lactate + 2 Ferricytochrome c <=> Pyruvate + 2 Ferrocytochrome c + 2 H+ (R00196, EC 1.1.2.3). Catalysed by L-lactate dehydrogenase (cytochrome): lldD (BCOUA_II0920).
- Acetaldehyde <=> Acetate. Acetaldehyde + NAD+ + H2O <=> Acetate + NADH + H+ (R00710, EC 1.2.1.3). Catalysed by aldehyde dehydrogenase (NAD+): BCOUA_II0673, BCOUA_II1014.
- Acetaldehyde <=> Acetate. Acetaldehyde + NADP+ + H2O <=> Acetate + NADPH + H+ (R00711, EC 1.2.1.-). Catalysed by aldehyde dehydrogenase: BCOUA_I0202.
- Ethanol <=> Acetaldehyde. Ethanol + NAD+ <=> Acetaldehyde + NADH + H+ (R00754, EC 1.1.1.1). Catalysed by S-(hydroxymethyl)glutathione dehydrogenase / alcohol dehydrogenase: BCOUA_I0130; alcohol dehydrogenase, propanol-preferring: BCOUA_I0203, BCOUA_I1061.
- (R)-S-Lactoylglutathione => (R)-Lactate. (R)-S-Lactoylglutathione + H2O <=> Glutathione + (R)-Lactate (R01736, EC 3.1.2.6). Catalysed by hydroxyacylglutathione hydrolase: BCOUA_I1517, BCOUA_I1936.
- (R)-Lactaldehyde <=> Methylglyoxal. (R)-Lactaldehyde + NAD+ <=> Methylglyoxal + NADH + H+ (R02527, EC 1.1.1.79). Catalysed by glyoxylate/hydroxypyruvate reductase: BCOUA_I0005.
- (R)-S-Lactoylglutathione <=> Methylglyoxal. (R)-S-Lactoylglutathione <=> Glutathione + Methylglyoxal (R02530, EC 4.4.1.5). Catalysed by lactoylglutathione lyase: BCOUA_I0056, gloA (BCOUA_I1268).

[Compounds on the reference map, across all species]
Pyruvate; Acetyl-CoA; Acetate; Oxaloacetate; Succinate; Formate; Thiamin diphosphate; Phosphoenolpyruvate; Malonyl-CoA; Acetaldehyde; Fumarate; (S)-Malate; (S)-Lactate; Acetyl phosphate; (R)-Lactate; Acetoacetyl-CoA; (S)-Lactaldehyde; Ethanol; Methylglyoxal; (R)-Lactaldehyde; (R)-2-Hydroxybutane-1,2,4-tricarboxylate; (R)-2-Ethylmalate; alpha-Isopropylmalate; Acetylenedicarboxylate; (R)-S-Lactoylglutathione; 2-Hydroxyethylenedicarboxylate; 2-(alpha-Hydroxyethyl)thiamine diphosphate; Acetyl adenylate; 2-Propylmalate; Enzyme N6-(lipoyl)lysine; Enzyme N6-(dihydrolipoyl)lysine; [Dihydrolipoyllysine-residue acetyltransferase] S-acetyldihydrolipoyllysine

[Modules complete in this genome]
- Pyruvate oxidation, pyruvate => acetyl-CoA (M00307)
- CAM (Crassulacean acid metabolism), light (M00169)

[Related pathways]
- Glycolysis / Gluconeogenesis; Citrate cycle (TCA cycle); Fatty acid biosynthesis; Alanine, aspartate and glutamate metabolism; Glycine, serine and threonine metabolism; Valine, leucine and isoleucine biosynthesis; Lysine biosynthesis; Glyoxylate and dicarboxylate metabolism; Propanoate metabolism; Butanoate metabolism; Nicotinate and nicotinamide metabolism
